One subsystem of target_model_Cluster19_t1pks (kaist-sbml/gem), a genome-scale metabolic model of an organism or community that the file does not name: 228 reactions and 83 genes (part 1 of 3).

1. 3-oxoacyl-[acyl-carrier-protein] reductase (n-C4:0), EC 1.1.1.100
   H+ + NADPH + Acetoacetyl-ACP <=> NADP+ + (3R)-3-Hydroxyacyl-[acyl-carrier protein]  (cytoplasm)
   Genes: SAP1_RS18925 or SAP1_RS36100 or SAP1_RS10165 or SAP1_RS31685 or SAP1_RS33310 or SAP1_RS34140 or SAP1_RS18390 or SAP1_RS31985 or SAP1_RS34650 or SAP1_RS12505 or SAP1_RS18925 or SAP1_RS36100 or SAP1_RS32025 or SAP1_RS10165 or SAP1_RS13080 or SAP1_RS33310 or SAP1_RS34140 or SAP1_RS30350 or SAP1_RS12505 or SAP1_RS33175 or SAP1_RS37075 or SAP1_RS05195 or SAP1_RS10165

2. 3-oxoacyl-[acyl-carrier-protein] synthase (n-C5:0)
   H+ + Malonyl-[acyl-carrier protein] + Propionyl-ACP (n-C3:0ACP) => 3-Oxopentanoyl-[acyl-carrier protein] + acyl carrier protein + CO2  (cytoplasm)
   Genes: SAP1_RS14805 or SAP1_RS12450 or SAP1_RS29905 or SAP1_RS18985 or SAP1_RS15360 or SAP1_RS12025 or SAP1_RS14805 or SAP1_RS14810 or SAP1_RS18960 or SAP1_RS12450 or SAP1_RS29905 or SAP1_RS18985 or SAP1_RS12445 or SAP1_RS15360 or SAP1_RS12025 or SAP1_RS00960

3. 3-oxoacyl-[acyl-carrier-protein] reductase (n-C5:0)
   3-Oxopentanoyl-[acyl-carrier protein] + NADPH + H+ <=> NADP+ + (R)-3-Hydroxypentanoyl-[acyl-carrier protein]  (cytoplasm)
   Genes: SAP1_RS18925 or SAP1_RS36100 or SAP1_RS10165 or SAP1_RS31685 or SAP1_RS33310 or SAP1_RS34140 or SAP1_RS18390 or SAP1_RS31985 or SAP1_RS34650 or SAP1_RS12505 or SAP1_RS18925 or SAP1_RS36100 or SAP1_RS32025 or SAP1_RS10165 or SAP1_RS13080 or SAP1_RS33310 or SAP1_RS34140 or SAP1_RS30350 or SAP1_RS12505 or SAP1_RS33175 or SAP1_RS37075 or SAP1_RS05195 or SAP1_RS10165

4. 3-hydroxyacyl-[acyl-carrier-protein] dehydratase (n-C5:0)
   (R)-3-Hydroxypentanoyl-[acyl-carrier protein] => trans-pent-2-enoyl-[acyl-carrier protein] + H2O  (cytoplasm)

5. enoyl-[acyl-carrier-protein] reductase (NADH) (n-C5:0)
   H+ + NADH + trans-pent-2-enoyl-[acyl-carrier protein] => Pentanoyl-ACP (n-C5:0ACP) + NAD+  (cytoplasm)
   Genes: SAP1_RS12040 or SAP1_RS33315

6. 3-oxoacyl-[acyl-carrier-protein] synthase (n-C7:0)
   Pentanoyl-ACP (n-C5:0ACP) + H+ + Malonyl-[acyl-carrier protein] => 3-Oxoheptanoyl-[acyl-carrier protein] + acyl carrier protein + CO2  (cytoplasm)
   Genes: SAP1_RS14805 or SAP1_RS12450 or SAP1_RS29905 or SAP1_RS18985 or SAP1_RS15360 or SAP1_RS12025 or SAP1_RS14805 or SAP1_RS14810 or SAP1_RS18960 or SAP1_RS12450 or SAP1_RS29905 or SAP1_RS18985 or SAP1_RS12445 or SAP1_RS15360 or SAP1_RS12025 or SAP1_RS00960

7. 3-oxoacyl-[acyl-carrier-protein] reductase (n-C7:0)
   H+ + NADPH + 3-Oxoheptanoyl-[acyl-carrier protein] <=> (R)-3-Hydroxyheptanoyl-[acyl-carrier protein] + NADP+  (cytoplasm)
   Genes: SAP1_RS18925 or SAP1_RS36100 or SAP1_RS10165 or SAP1_RS31685 or SAP1_RS33310 or SAP1_RS34140 or SAP1_RS18390 or SAP1_RS31985 or SAP1_RS34650 or SAP1_RS12505 or SAP1_RS18925 or SAP1_RS36100 or SAP1_RS32025 or SAP1_RS10165 or SAP1_RS13080 or SAP1_RS33310 or SAP1_RS34140 or SAP1_RS30350 or SAP1_RS12505 or SAP1_RS33175 or SAP1_RS37075 or SAP1_RS05195 or SAP1_RS10165

8. 3-hydroxyacyl-[acyl-carrier-protein] dehydratase (n-C7:0)
   (R)-3-Hydroxyheptanoyl-[acyl-carrier protein] => trans-hep-2-enoyl-[acyl-carrier protein] + H2O  (cytoplasm)

9. enoyl-[acyl-carrier-protein] reductase (NADH) (n-C7:0)
   trans-hep-2-enoyl-[acyl-carrier protein] + NADH + H+ => Heptanoyl-ACP (n-C7:0ACP) + NAD+  (cytoplasm)
   Genes: SAP1_RS12040 or SAP1_RS33315

10. 3-oxoacyl-[acyl-carrier-protein] synthase (n-C9:0)
   H+ + Heptanoyl-ACP (n-C7:0ACP) + Malonyl-[acyl-carrier protein] => acyl carrier protein + CO2 + 3-Oxononanoyl-[acyl-carrier protein]  (cytoplasm)
   Genes: SAP1_RS14805 or SAP1_RS12450 or SAP1_RS29905 or SAP1_RS18985 or SAP1_RS15360 or SAP1_RS12025 or SAP1_RS14805 or SAP1_RS14810 or SAP1_RS18960 or SAP1_RS12450 or SAP1_RS29905 or SAP1_RS18985 or SAP1_RS12445 or SAP1_RS15360 or SAP1_RS12025 or SAP1_RS00960

11. 3-oxoacyl-[acyl-carrier-protein] reductase (n-C9:0)
   3-Oxononanoyl-[acyl-carrier protein] + NADPH + H+ <=> NADP+ + (R)-3-Hydroxynonanoyl-[acyl-carrier protein]  (cytoplasm)
   Genes: SAP1_RS18925 or SAP1_RS36100 or SAP1_RS10165 or SAP1_RS31685 or SAP1_RS33310 or SAP1_RS34140 or SAP1_RS18390 or SAP1_RS31985 or SAP1_RS34650 or SAP1_RS12505 or SAP1_RS18925 or SAP1_RS36100 or SAP1_RS32025 or SAP1_RS10165 or SAP1_RS13080 or SAP1_RS33310 or SAP1_RS34140 or SAP1_RS30350 or SAP1_RS12505 or SAP1_RS33175 or SAP1_RS37075 or SAP1_RS05195 or SAP1_RS10165

12. 3-hydroxyacyl-[acyl-carrier-protein] dehydratase (n-C9:0)
   (R)-3-Hydroxynonanoyl-[acyl-carrier protein] => trans-non-2-enoyl-[acyl-carrier protein] + H2O  (cytoplasm)

13. enoyl-[acyl-carrier-protein] reductase (NADH) (n-C9:0)
   H+ + trans-non-2-enoyl-[acyl-carrier protein] + NADH => Nonanoyl-ACP (n-C9:0ACP) + NAD+  (cytoplasm)
   Genes: SAP1_RS12040 or SAP1_RS33315

14. 3-oxoacyl-[acyl-carrier-protein] synthase (n-C11:0)
   Malonyl-[acyl-carrier protein] + Nonanoyl-ACP (n-C9:0ACP) + H+ => acyl carrier protein + 3-Oxoundecanoyl-[acyl-carrier protein] + CO2  (cytoplasm)
   Genes: SAP1_RS14805 or SAP1_RS12450 or SAP1_RS29905 or SAP1_RS18985 or SAP1_RS15360 or SAP1_RS12025 or SAP1_RS14805 or SAP1_RS14810 or SAP1_RS18960 or SAP1_RS12450 or SAP1_RS29905 or SAP1_RS18985 or SAP1_RS12445 or SAP1_RS15360 or SAP1_RS12025 or SAP1_RS00960

15. 3-oxoacyl-[acyl-carrier-protein] reductase (n-C11:0)
   NADPH + 3-Oxoundecanoyl-[acyl-carrier protein] + H+ <=> NADP+ + (R)-3-Hydroxyundecanoyl-[acyl-carrier protein]  (cytoplasm)
   Genes: SAP1_RS18925 or SAP1_RS36100 or SAP1_RS10165 or SAP1_RS31685 or SAP1_RS33310 or SAP1_RS34140 or SAP1_RS18390 or SAP1_RS31985 or SAP1_RS34650 or SAP1_RS12505 or SAP1_RS18925 or SAP1_RS36100 or SAP1_RS32025 or SAP1_RS10165 or SAP1_RS13080 or SAP1_RS33310 or SAP1_RS34140 or SAP1_RS30350 or SAP1_RS12505 or SAP1_RS33175 or SAP1_RS37075 or SAP1_RS05195 or SAP1_RS10165

16. 3-hydroxyacyl-[acyl-carrier-protein] dehydratase (n-C11:0)
   (R)-3-Hydroxyundecanoyl-[acyl-carrier protein] => H2O + trans-undec-2-enoyl-[acyl-carrier protein]  (cytoplasm)

17. enoyl-[acyl-carrier-protein] reductase (NADH) (n-C11:0)
   trans-undec-2-enoyl-[acyl-carrier protein] + H+ + NADH => NAD+ + Undecanoyl-ACP (n-C11:0ACP)  (cytoplasm)
   Genes: SAP1_RS12040 or SAP1_RS33315

18. 3-oxoacyl-[acyl-carrier-protein] synthase (n-C13:0)
   H+ + Malonyl-[acyl-carrier protein] + Undecanoyl-ACP (n-C11:0ACP) => 3-Oxotridecanoyl-[acyl-carrier protein] + acyl carrier protein + CO2  (cytoplasm)
   Genes: SAP1_RS14805 or SAP1_RS12450 or SAP1_RS29905 or SAP1_RS18985 or SAP1_RS15360 or SAP1_RS12025 or SAP1_RS14805 or SAP1_RS14810 or SAP1_RS18960 or SAP1_RS12450 or SAP1_RS29905 or SAP1_RS18985 or SAP1_RS12445 or SAP1_RS15360 or SAP1_RS12025 or SAP1_RS00960

19. 3-oxoacyl-[acyl-carrier-protein] reductase (n-C13:0)
   H+ + 3-Oxotridecanoyl-[acyl-carrier protein] + NADPH <=> (R)-3-Hydroxytridecanoyl-[acyl-carrier protein] + NADP+  (cytoplasm)
   Genes: SAP1_RS18925 or SAP1_RS36100 or SAP1_RS10165 or SAP1_RS31685 or SAP1_RS33310 or SAP1_RS34140 or SAP1_RS18390 or SAP1_RS31985 or SAP1_RS34650 or SAP1_RS12505 or SAP1_RS18925 or SAP1_RS36100 or SAP1_RS32025 or SAP1_RS10165 or SAP1_RS13080 or SAP1_RS33310 or SAP1_RS34140 or SAP1_RS30350 or SAP1_RS12505 or SAP1_RS33175 or SAP1_RS37075 or SAP1_RS05195 or SAP1_RS10165

20. 3-hydroxyacyl-[acyl-carrier-protein] dehydratase (n-C13:0)
   (R)-3-Hydroxytridecanoyl-[acyl-carrier protein] => trans-tridec-2-enoyl-[acyl-carrier protein] + H2O  (cytoplasm)

21. enoyl-[acyl-carrier-protein] reductase (NADH) (n-C13:0)
   H+ + NADH + trans-tridec-2-enoyl-[acyl-carrier protein] => Tridecanoyl-ACP (n-C13:0ACP) + NAD+  (cytoplasm)
   Genes: SAP1_RS12040 or SAP1_RS33315

22. 3-oxoacyl-[acyl-carrier-protein] synthase (n-C15:0)
   H+ + Tridecanoyl-ACP (n-C13:0ACP) + Malonyl-[acyl-carrier protein] => 3-Oxopentadecanoyl-[acyl-carrier protein] + acyl carrier protein + CO2  (cytoplasm)
   Genes: SAP1_RS14805 or SAP1_RS12450 or SAP1_RS29905 or SAP1_RS18985 or SAP1_RS15360 or SAP1_RS12025 or SAP1_RS14805 or SAP1_RS14810 or SAP1_RS18960 or SAP1_RS12450 or SAP1_RS29905 or SAP1_RS18985 or SAP1_RS12445 or SAP1_RS15360 or SAP1_RS12025 or SAP1_RS00960

23. 3-oxoacyl-[acyl-carrier-protein] reductase (n-C15:0)
   NADPH + 3-Oxopentadecanoyl-[acyl-carrier protein] + H+ <=> NADP+ + (R)-3-Hydroxypentadecanoyl-[acyl-carrier protein]  (cytoplasm)
   Genes: SAP1_RS18925 or SAP1_RS36100 or SAP1_RS10165 or SAP1_RS31685 or SAP1_RS33310 or SAP1_RS34140 or SAP1_RS18390 or SAP1_RS31985 or SAP1_RS34650 or SAP1_RS12505 or SAP1_RS18925 or SAP1_RS36100 or SAP1_RS32025 or SAP1_RS10165 or SAP1_RS13080 or SAP1_RS33310 or SAP1_RS34140 or SAP1_RS30350 or SAP1_RS12505 or SAP1_RS33175 or SAP1_RS37075 or SAP1_RS05195 or SAP1_RS10165

24. 3-hydroxyacyl-[acyl-carrier-protein] dehydratase (n-C15:0)
   (R)-3-Hydroxypentadecanoyl-[acyl-carrier protein] => H2O + trans-pentadec-2-enoyl-[acyl-carrier protein]  (cytoplasm)

25. enoyl-[acyl-carrier-protein] reductase (NADH) (n-C15:0)
   H+ + trans-pentadec-2-enoyl-[acyl-carrier protein] + NADH => NAD+ + Pentadecanoyl-ACP (n-C15:0ACP)  (cytoplasm)
   Genes: SAP1_RS12040 or SAP1_RS33315

26. 3-oxoacyl-[acyl-carrier-protein] synthase (n-C17:0)
   Pentadecanoyl-ACP (n-C15:0ACP) + Malonyl-[acyl-carrier protein] + H+ => 3-Oxoheptadecanoyl-[acyl-carrier protein] + CO2 + acyl carrier protein  (cytoplasm)
   Genes: SAP1_RS14805 or SAP1_RS12450 or SAP1_RS29905 or SAP1_RS18985 or SAP1_RS15360 or SAP1_RS12025 or SAP1_RS14805 or SAP1_RS14810 or SAP1_RS18960 or SAP1_RS12450 or SAP1_RS29905 or SAP1_RS18985 or SAP1_RS12445 or SAP1_RS15360 or SAP1_RS12025 or SAP1_RS00960

27. 3-oxoacyl-[acyl-carrier-protein] reductase (n-C17:0)
   3-Oxoheptadecanoyl-[acyl-carrier protein] + NADPH + H+ <=> (R)-3-Hydroxyheptadecanoyl-[acyl-carrier protein] + NADP+  (cytoplasm)
   Genes: SAP1_RS18925 or SAP1_RS36100 or SAP1_RS10165 or SAP1_RS31685 or SAP1_RS33310 or SAP1_RS34140 or SAP1_RS18390 or SAP1_RS31985 or SAP1_RS34650 or SAP1_RS12505 or SAP1_RS18925 or SAP1_RS36100 or SAP1_RS32025 or SAP1_RS10165 or SAP1_RS13080 or SAP1_RS33310 or SAP1_RS34140 or SAP1_RS30350 or SAP1_RS12505 or SAP1_RS33175 or SAP1_RS37075 or SAP1_RS05195 or SAP1_RS10165

28. enoyl-[acyl-carrier-protein] reductase (NADPH) (n-C15:0)
   NADPH + trans-pentadec-2-enoyl-[acyl-carrier protein] + H+ => NADP+ + Pentadecanoyl-ACP (n-C15:0ACP)  (cytoplasm)
   Genes: SAP1_RS12040 or SAP1_RS33315

29. enoyl-[acyl-carrier-protein] reductase (NADPH) (n-C13:0)
   NADPH + H+ + trans-tridec-2-enoyl-[acyl-carrier protein] => NADP+ + Tridecanoyl-ACP (n-C13:0ACP)  (cytoplasm)
   Genes: SAP1_RS12040 or SAP1_RS33315

30. enoyl-[acyl-carrier-protein] reductase (NADPH) (n-C11:0)
   H+ + trans-undec-2-enoyl-[acyl-carrier protein] + NADPH => NADP+ + Undecanoyl-ACP (n-C11:0ACP)  (cytoplasm)
   Genes: SAP1_RS12040 or SAP1_RS33315

31. enoyl-[acyl-carrier-protein] reductase (NADPH) (n-C9:0)
   trans-non-2-enoyl-[acyl-carrier protein] + NADPH + H+ => Nonanoyl-ACP (n-C9:0ACP) + NADP+  (cytoplasm)
   Genes: SAP1_RS12040 or SAP1_RS33315

32. enoyl-[acyl-carrier-protein] reductase (NADPH) (n-C7:0)
   trans-hep-2-enoyl-[acyl-carrier protein] + H+ + NADPH => Heptanoyl-ACP (n-C7:0ACP) + NADP+  (cytoplasm)
   Genes: SAP1_RS12040 or SAP1_RS33315

33. enoyl-[acyl-carrier-protein] reductase (NADPH) (n-C5:0)
   trans-pent-2-enoyl-[acyl-carrier protein] + H+ + NADPH => NADP+ + Pentanoyl-ACP (n-C5:0ACP)  (cytoplasm)
   Genes: SAP1_RS12040 or SAP1_RS33315

34. 3-oxoacyl-[acyl-carrier-protein] synthase (ante-iso-C7:0)
   H+ + Malonyl-[acyl-carrier protein] + Ante-isovaleryl-ACP (ante-iso-C5:0ACP) => 3-Oxoante-isoheptanoyl-[acyl-carrier protein] + acyl carrier protein + CO2  (cytoplasm)
   Genes: SAP1_RS14805 or SAP1_RS12450 or SAP1_RS29905 or SAP1_RS18985 or SAP1_RS15360 or SAP1_RS12025 or SAP1_RS14805 or SAP1_RS14810 or SAP1_RS18960 or SAP1_RS12450 or SAP1_RS29905 or SAP1_RS18985 or SAP1_RS12445 or SAP1_RS15360 or SAP1_RS12025 or SAP1_RS00960

35. 3-oxoacyl-[acyl-carrier-protein] reductase (ante-iso-C7:0)
   NADPH + 3-Oxoante-isoheptanoyl-[acyl-carrier protein] + H+ <=> NADP+ + (R)-3-Hydroxyante-isoheptanoyl-[acyl-carrier protein]  (cytoplasm)
   Genes: SAP1_RS18925 or SAP1_RS36100 or SAP1_RS10165 or SAP1_RS31685 or SAP1_RS33310 or SAP1_RS34140 or SAP1_RS18390 or SAP1_RS31985 or SAP1_RS34650 or SAP1_RS12505 or SAP1_RS18925 or SAP1_RS36100 or SAP1_RS32025 or SAP1_RS10165 or SAP1_RS13080 or SAP1_RS33310 or SAP1_RS34140 or SAP1_RS30350 or SAP1_RS12505 or SAP1_RS33175 or SAP1_RS37075 or SAP1_RS05195 or SAP1_RS10165

36. 3-hydroxyacyl-[acyl-carrier-protein] dehydratase (ante-iso-C7:0)
   (R)-3-Hydroxyante-isoheptanoyl-[acyl-carrier protein] => H2O + trans-ante-isohep-2-enoyl-[acyl-carrier protein]  (cytoplasm)

37. enoyl-[acyl-carrier-protein] reductase (NADH) (ante-iso-C7:0)
   H+ + NADH + trans-ante-isohep-2-enoyl-[acyl-carrier protein] => NAD+ + Ante-isoheptanoyl-ACP (ante-iso-C7:0ACP)  (cytoplasm)
   Genes: SAP1_RS12040 or SAP1_RS33315

38. 3-oxoacyl-[acyl-carrier-protein] synthase (ante-iso-C9:0)
   Malonyl-[acyl-carrier protein] + H+ + Ante-isoheptanoyl-ACP (ante-iso-C7:0ACP) => acyl carrier protein + 3-Oxoante-isononanoyl-[acyl-carrier protein] + CO2  (cytoplasm)
   Genes: SAP1_RS14805 or SAP1_RS12450 or SAP1_RS29905 or SAP1_RS18985 or SAP1_RS15360 or SAP1_RS12025 or SAP1_RS14805 or SAP1_RS14810 or SAP1_RS18960 or SAP1_RS12450 or SAP1_RS29905 or SAP1_RS18985 or SAP1_RS12445 or SAP1_RS15360 or SAP1_RS12025 or SAP1_RS00960

39. 3-oxoacyl-[acyl-carrier-protein] reductase (ante-iso-C9:0)
   NADPH + 3-Oxoante-isononanoyl-[acyl-carrier protein] + H+ <=> NADP+ + (R)-3-Hydroxyante-isononanoyl-[acyl-carrier protein]  (cytoplasm)
   Genes: SAP1_RS18925 or SAP1_RS36100 or SAP1_RS10165 or SAP1_RS31685 or SAP1_RS33310 or SAP1_RS34140 or SAP1_RS18390 or SAP1_RS31985 or SAP1_RS34650 or SAP1_RS12505 or SAP1_RS18925 or SAP1_RS36100 or SAP1_RS32025 or SAP1_RS10165 or SAP1_RS13080 or SAP1_RS33310 or SAP1_RS34140 or SAP1_RS30350 or SAP1_RS12505 or SAP1_RS33175 or SAP1_RS37075 or SAP1_RS05195 or SAP1_RS10165

40. 3-hydroxyacyl-[acyl-carrier-protein] dehydratase (ante-iso-C9:0)
   (R)-3-Hydroxyante-isononanoyl-[acyl-carrier protein] => H2O + trans-ante-isonon-2-enoyl-[acyl-carrier protein]  (cytoplasm)

41. enoyl-[acyl-carrier-protein] reductase (NADH) (ante-iso-C9:0)
   trans-ante-isonon-2-enoyl-[acyl-carrier protein] + NADH + H+ => NAD+ + Ante-isononanoyl-ACP (ante-iso-C9:0ACP)  (cytoplasm)
   Genes: SAP1_RS12040 or SAP1_RS33315

42. 3-oxoacyl-[acyl-carrier-protein] synthase (ante-iso-C11:0)
   Malonyl-[acyl-carrier protein] + H+ + Ante-isononanoyl-ACP (ante-iso-C9:0ACP) => acyl carrier protein + CO2 + 3-Oxoante-isoundecanoyl-[acyl-carrier protein]  (cytoplasm)
   Genes: SAP1_RS14805 or SAP1_RS12450 or SAP1_RS29905 or SAP1_RS18985 or SAP1_RS15360 or SAP1_RS12025 or SAP1_RS14805 or SAP1_RS14810 or SAP1_RS18960 or SAP1_RS12450 or SAP1_RS29905 or SAP1_RS18985 or SAP1_RS12445 or SAP1_RS15360 or SAP1_RS12025 or SAP1_RS00960

43. 3-oxoacyl-[acyl-carrier-protein] reductase (ante-iso-C11:0)
   NADPH + H+ + 3-Oxoante-isoundecanoyl-[acyl-carrier protein] <=> (R)-3-Hydroxyante-isoundecanoyl-[acyl-carrier protein] + NADP+  (cytoplasm)
   Genes: SAP1_RS18925 or SAP1_RS36100 or SAP1_RS10165 or SAP1_RS31685 or SAP1_RS33310 or SAP1_RS34140 or SAP1_RS18390 or SAP1_RS31985 or SAP1_RS34650 or SAP1_RS12505 or SAP1_RS18925 or SAP1_RS36100 or SAP1_RS32025 or SAP1_RS10165 or SAP1_RS13080 or SAP1_RS33310 or SAP1_RS34140 or SAP1_RS30350 or SAP1_RS12505 or SAP1_RS33175 or SAP1_RS37075 or SAP1_RS05195 or SAP1_RS10165

44. 3-hydroxyacyl-[acyl-carrier-protein] dehydratase (ante-iso-C11:0)
   (R)-3-Hydroxyante-isoundecanoyl-[acyl-carrier protein] => trans-ante-isoundec-2-enoyl-[acyl-carrier protein] + H2O  (cytoplasm)

45. enoyl-[acyl-carrier-protein] reductase (NADH) (ante-iso-C11:0)
   trans-ante-isoundec-2-enoyl-[acyl-carrier protein] + NADH + H+ => NAD+ + Ante-isoundecanoyl-ACP (ante-iso-C11:0ACP)  (cytoplasm)
   Genes: SAP1_RS12040 or SAP1_RS33315

46. 3-oxoacyl-[acyl-carrier-protein] synthase (ante-iso-C13:0)
   Malonyl-[acyl-carrier protein] + H+ + Ante-isoundecanoyl-ACP (ante-iso-C11:0ACP) => CO2 + 3-Oxoante-isotridecanoyl-[acyl-carrier protein] + acyl carrier protein  (cytoplasm)
   Genes: SAP1_RS14805 or SAP1_RS12450 or SAP1_RS29905 or SAP1_RS18985 or SAP1_RS15360 or SAP1_RS12025 or SAP1_RS14805 or SAP1_RS14810 or SAP1_RS18960 or SAP1_RS12450 or SAP1_RS29905 or SAP1_RS18985 or SAP1_RS12445 or SAP1_RS15360 or SAP1_RS12025 or SAP1_RS00960

47. 3-oxoacyl-[acyl-carrier-protein] reductase (ante-iso-C13:0)
   3-Oxoante-isotridecanoyl-[acyl-carrier protein] + H+ + NADPH <=> (R)-3-Hydroxyante-isotridecanoyl-[acyl-carrier protein] + NADP+  (cytoplasm)
   Genes: SAP1_RS18925 or SAP1_RS36100 or SAP1_RS10165 or SAP1_RS31685 or SAP1_RS33310 or SAP1_RS34140 or SAP1_RS18390 or SAP1_RS31985 or SAP1_RS34650 or SAP1_RS12505 or SAP1_RS18925 or SAP1_RS36100 or SAP1_RS32025 or SAP1_RS10165 or SAP1_RS13080 or SAP1_RS33310 or SAP1_RS34140 or SAP1_RS30350 or SAP1_RS12505 or SAP1_RS33175 or SAP1_RS37075 or SAP1_RS05195 or SAP1_RS10165

48. 3-hydroxyacyl-[acyl-carrier-protein] dehydratase (ante-iso-C13:0)
   (R)-3-Hydroxyante-isotridecanoyl-[acyl-carrier protein] => trans-ante-isotridec-2-enoyl-[acyl-carrier protein] + H2O  (cytoplasm)

49. enoyl-[acyl-carrier-protein] reductase (NADH) (ante-iso-C13:0)
   trans-ante-isotridec-2-enoyl-[acyl-carrier protein] + NADH + H+ => Ante-isotridecanoyl-ACP (ante-iso-C13:0ACP) + NAD+  (cytoplasm)
   Genes: SAP1_RS12040 or SAP1_RS33315

50. 3-oxoacyl-[acyl-carrier-protein] synthase (ante-iso-C15:0)
   H+ + Ante-isotridecanoyl-ACP (ante-iso-C13:0ACP) + Malonyl-[acyl-carrier protein] => acyl carrier protein + CO2 + 3-Oxoante-isopentadecanoyl-[acyl-carrier protein]  (cytoplasm)
   Genes: SAP1_RS14805 or SAP1_RS12450 or SAP1_RS29905 or SAP1_RS18985 or SAP1_RS15360 or SAP1_RS12025 or SAP1_RS14805 or SAP1_RS14810 or SAP1_RS18960 or SAP1_RS12450 or SAP1_RS29905 or SAP1_RS18985 or SAP1_RS12445 or SAP1_RS15360 or SAP1_RS12025 or SAP1_RS00960

51. 3-oxoacyl-[acyl-carrier-protein] reductase (ante-iso-C15:0)
   H+ + NADPH + 3-Oxoante-isopentadecanoyl-[acyl-carrier protein] <=> NADP+ + (R)-3-Hydroxyante-isopentadecanoyl-[acyl-carrier protein]  (cytoplasm)
   Genes: SAP1_RS18925 or SAP1_RS36100 or SAP1_RS10165 or SAP1_RS31685 or SAP1_RS33310 or SAP1_RS34140 or SAP1_RS18390 or SAP1_RS31985 or SAP1_RS34650 or SAP1_RS12505 or SAP1_RS18925 or SAP1_RS36100 or SAP1_RS32025 or SAP1_RS10165 or SAP1_RS13080 or SAP1_RS33310 or SAP1_RS34140 or SAP1_RS30350 or SAP1_RS12505 or SAP1_RS33175 or SAP1_RS37075 or SAP1_RS05195 or SAP1_RS10165

52. 3-hydroxyacyl-[acyl-carrier-protein] dehydratase (ante-iso-C15:0)
   (R)-3-Hydroxyante-isopentadecanoyl-[acyl-carrier protein] => trans-ante-isopentadec-2-enoyl-[acyl-carrier protein] + H2O  (cytoplasm)

53. enoyl-[acyl-carrier-protein] reductase (NADH) (ante-iso-C15:0)
   trans-ante-isopentadec-2-enoyl-[acyl-carrier protein] + NADH + H+ => NAD+ + Ante-isopentadecanoyl-ACP (ante-iso-C15:0ACP)  (cytoplasm)
   Genes: SAP1_RS12040 or SAP1_RS33315

54. 3-oxoacyl-[acyl-carrier-protein] synthase (ante-iso-C17:0)
   H+ + Malonyl-[acyl-carrier protein] + Ante-isopentadecanoyl-ACP (ante-iso-C15:0ACP) => acyl carrier protein + CO2 + 3-Oxoante-isoheptadecanoyl-[acyl-carrier protein]  (cytoplasm)
   Genes: SAP1_RS14805 or SAP1_RS12450 or SAP1_RS29905 or SAP1_RS18985 or SAP1_RS15360 or SAP1_RS12025 or SAP1_RS14805 or SAP1_RS14810 or SAP1_RS18960 or SAP1_RS12450 or SAP1_RS29905 or SAP1_RS18985 or SAP1_RS12445 or SAP1_RS15360 or SAP1_RS12025 or SAP1_RS00960

55. 3-oxoacyl-[acyl-carrier-protein] reductase (ante-iso-C17:0)
   3-Oxoante-isoheptadecanoyl-[acyl-carrier protein] + NADPH + H+ <=> (R)-3-Hydroxyante-isoheptadecanoyl-[acyl-carrier protein] + NADP+  (cytoplasm)
   Genes: SAP1_RS18925 or SAP1_RS36100 or SAP1_RS10165 or SAP1_RS31685 or SAP1_RS33310 or SAP1_RS34140 or SAP1_RS18390 or SAP1_RS31985 or SAP1_RS34650 or SAP1_RS12505 or SAP1_RS18925 or SAP1_RS36100 or SAP1_RS32025 or SAP1_RS10165 or SAP1_RS13080 or SAP1_RS33310 or SAP1_RS34140 or SAP1_RS30350 or SAP1_RS12505 or SAP1_RS33175 or SAP1_RS37075 or SAP1_RS05195 or SAP1_RS10165

56. 3-hydroxyacyl-[acyl-carrier-protein] dehydratase (ante-iso-C17:0)
   (R)-3-Hydroxyante-isoheptadecanoyl-[acyl-carrier protein] => trans-ante-isoheptadec-2-enoyl-[acyl-carrier protein] + H2O  (cytoplasm)

57. enoyl-[acyl-carrier-protein] reductase (NADH) (ante-iso-C17:0)
   H+ + NADH + trans-ante-isoheptadec-2-enoyl-[acyl-carrier protein] => NAD+ + Ante-isoheptadecanoyl-ACP (ante-iso-C17:0ACP)  (cytoplasm)
   Genes: SAP1_RS12040 or SAP1_RS33315

58. enoyl-[acyl-carrier-protein] reductase (NADPH) (ante-iso-C17:0)
   NADPH + trans-ante-isoheptadec-2-enoyl-[acyl-carrier protein] + H+ => NADP+ + Ante-isoheptadecanoyl-ACP (ante-iso-C17:0ACP)  (cytoplasm)
   Genes: SAP1_RS12040 or SAP1_RS33315

59. enoyl-[acyl-carrier-protein] reductase (NADPH) (ante-iso-C15:0)
   trans-ante-isopentadec-2-enoyl-[acyl-carrier protein] + NADPH + H+ => Ante-isopentadecanoyl-ACP (ante-iso-C15:0ACP) + NADP+  (cytoplasm)
   Genes: SAP1_RS12040 or SAP1_RS33315

60. enoyl-[acyl-carrier-protein] reductase (NADPH) (ante-iso-C13:0)
   trans-ante-isotridec-2-enoyl-[acyl-carrier protein] + NADPH + H+ => Ante-isotridecanoyl-ACP (ante-iso-C13:0ACP) + NADP+  (cytoplasm)
   Genes: SAP1_RS12040 or SAP1_RS33315

61. enoyl-[acyl-carrier-protein] reductase (NADPH) (ante-iso-C11:0)
   trans-ante-isoundec-2-enoyl-[acyl-carrier protein] + NADPH + H+ => NADP+ + Ante-isoundecanoyl-ACP (ante-iso-C11:0ACP)  (cytoplasm)
   Genes: SAP1_RS12040 or SAP1_RS33315

62. enoyl-[acyl-carrier-protein] reductase (NADPH) (ante-iso-C9:0)
   NADPH + trans-ante-isonon-2-enoyl-[acyl-carrier protein] + H+ => NADP+ + Ante-isononanoyl-ACP (ante-iso-C9:0ACP)  (cytoplasm)
   Genes: SAP1_RS12040 or SAP1_RS33315

63. enoyl-[acyl-carrier-protein] reductase (NADPH) (ante-iso-C7:0)
   trans-ante-isohep-2-enoyl-[acyl-carrier protein] + NADPH + H+ => NADP+ + Ante-isoheptanoyl-ACP (ante-iso-C7:0ACP)  (cytoplasm)
   Genes: SAP1_RS12040 or SAP1_RS33315

64. 3-oxoacyl-[acyl-carrier-protein] synthase (iso-C6:0)
   H+ + Isobutyryl-ACP (iso-C4:0ACP) + Malonyl-[acyl-carrier protein] => acyl carrier protein + CO2 + 3-Oxoisohexanoyl-[acyl-carrier protein]  (cytoplasm)
   Genes: SAP1_RS14805 or SAP1_RS12450 or SAP1_RS29905 or SAP1_RS18985 or SAP1_RS15360 or SAP1_RS12025 or SAP1_RS14805 or SAP1_RS14810 or SAP1_RS18960 or SAP1_RS12450 or SAP1_RS29905 or SAP1_RS18985 or SAP1_RS12445 or SAP1_RS15360 or SAP1_RS12025 or SAP1_RS00960

65. 3-oxoacyl-[acyl-carrier-protein] reductase (iso-C6:0)
   H+ + NADPH + 3-Oxoisohexanoyl-[acyl-carrier protein] <=> (R)-3-Hydroxyisohexanoyl-[acyl-carrier protein] + NADP+  (cytoplasm)
   Genes: SAP1_RS18925 or SAP1_RS36100 or SAP1_RS10165 or SAP1_RS31685 or SAP1_RS33310 or SAP1_RS34140 or SAP1_RS18390 or SAP1_RS31985 or SAP1_RS34650 or SAP1_RS12505 or SAP1_RS18925 or SAP1_RS36100 or SAP1_RS32025 or SAP1_RS10165 or SAP1_RS13080 or SAP1_RS33310 or SAP1_RS34140 or SAP1_RS30350 or SAP1_RS12505 or SAP1_RS33175 or SAP1_RS37075 or SAP1_RS05195 or SAP1_RS10165

66. 3-hydroxyacyl-[acyl-carrier-protein] dehydratase (iso-C6:0)
   (R)-3-Hydroxyisohexanoyl-[acyl-carrier protein] => H2O + trans-isohex-2-enoyl-[acyl-carrier protein]  (cytoplasm)

67. enoyl-[acyl-carrier-protein] reductase (NADH) (iso-C6:0)
   trans-isohex-2-enoyl-[acyl-carrier protein] + H+ + NADH => NAD+ + Isohexanoyl-ACP (iso-C6:0ACP)  (cytoplasm)
   Genes: SAP1_RS12040 or SAP1_RS33315

68. 3-oxoacyl-[acyl-carrier-protein] synthase (iso-C8:0)
   H+ + Malonyl-[acyl-carrier protein] + Isohexanoyl-ACP (iso-C6:0ACP) => acyl carrier protein + 3-Oxoisooctanoyl-[acyl-carrier protein] + CO2  (cytoplasm)
   Genes: SAP1_RS14805 or SAP1_RS12450 or SAP1_RS29905 or SAP1_RS18985 or SAP1_RS15360 or SAP1_RS12025 or SAP1_RS14805 or SAP1_RS14810 or SAP1_RS18960 or SAP1_RS12450 or SAP1_RS29905 or SAP1_RS18985 or SAP1_RS12445 or SAP1_RS15360 or SAP1_RS12025 or SAP1_RS00960

69. 3-oxoacyl-[acyl-carrier-protein] reductase (iso-C8:0)
   NADPH + H+ + 3-Oxoisooctanoyl-[acyl-carrier protein] <=> NADP+ + (R)-3-Hydroxyisooctanoyl-[acyl-carrier protein]  (cytoplasm)
   Genes: SAP1_RS18925 or SAP1_RS36100 or SAP1_RS10165 or SAP1_RS31685 or SAP1_RS33310 or SAP1_RS34140 or SAP1_RS18390 or SAP1_RS31985 or SAP1_RS34650 or SAP1_RS12505 or SAP1_RS18925 or SAP1_RS36100 or SAP1_RS32025 or SAP1_RS10165 or SAP1_RS13080 or SAP1_RS33310 or SAP1_RS34140 or SAP1_RS30350 or SAP1_RS12505 or SAP1_RS33175 or SAP1_RS37075 or SAP1_RS05195 or SAP1_RS10165

70. 3-hydroxyacyl-[acyl-carrier-protein] dehydratase (iso-C8:0)
   (R)-3-Hydroxyisooctanoyl-[acyl-carrier protein] => H2O + trans-isooct-2-enoyl-[acyl-carrier protein]  (cytoplasm)

71. enoyl-[acyl-carrier-protein] reductase (NADH) (iso-C8:0)
   H+ + NADH + trans-isooct-2-enoyl-[acyl-carrier protein] => NAD+ + Isooctanoyl-ACP (iso-C8:0ACP)  (cytoplasm)
   Genes: SAP1_RS12040 or SAP1_RS33315

72. 3-oxoacyl-[acyl-carrier-protein] synthase (iso-C10:0)
   H+ + Malonyl-[acyl-carrier protein] + Isooctanoyl-ACP (iso-C8:0ACP) => 3-Oxoisodecanoyl-[acyl-carrier protein] + acyl carrier protein + CO2  (cytoplasm)
   Genes: SAP1_RS14805 or SAP1_RS12450 or SAP1_RS29905 or SAP1_RS18985 or SAP1_RS15360 or SAP1_RS12025 or SAP1_RS14805 or SAP1_RS14810 or SAP1_RS18960 or SAP1_RS12450 or SAP1_RS29905 or SAP1_RS18985 or SAP1_RS12445 or SAP1_RS15360 or SAP1_RS12025 or SAP1_RS00960

73. 3-oxoacyl-[acyl-carrier-protein] reductase (iso-C10:0)
   3-Oxoisodecanoyl-[acyl-carrier protein] + NADPH + H+ <=> NADP+ + (R)-3-Hydroxyisodecanoyl-[acyl-carrier protein]  (cytoplasm)
   Genes: SAP1_RS18925 or SAP1_RS36100 or SAP1_RS10165 or SAP1_RS31685 or SAP1_RS33310 or SAP1_RS34140 or SAP1_RS18390 or SAP1_RS31985 or SAP1_RS34650 or SAP1_RS12505 or SAP1_RS18925 or SAP1_RS36100 or SAP1_RS32025 or SAP1_RS10165 or SAP1_RS13080 or SAP1_RS33310 or SAP1_RS34140 or SAP1_RS30350 or SAP1_RS12505 or SAP1_RS33175 or SAP1_RS37075 or SAP1_RS05195 or SAP1_RS10165

74. 3-hydroxyacyl-[acyl-carrier-protein] dehydratase (iso-C10:0)
   (R)-3-Hydroxyisodecanoyl-[acyl-carrier protein] => trans-isodec-2-enoyl-[acyl-carrier protein] + H2O  (cytoplasm)

75. enoyl-[acyl-carrier-protein] reductase (NADH) (iso-C10:0)
   H+ + NADH + trans-isodec-2-enoyl-[acyl-carrier protein] => NAD+ + Isodecanoyl-ACP (iso-C10:0ACP)  (cytoplasm)
   Genes: SAP1_RS12040 or SAP1_RS33315

76. 3-oxoacyl-[acyl-carrier-protein] synthase (iso-C12:0)
   Isodecanoyl-ACP (iso-C10:0ACP) + Malonyl-[acyl-carrier protein] + H+ => acyl carrier protein + CO2 + 3-Oxoisododecanoyl-[acyl-carrier protein]  (cytoplasm)
   Genes: SAP1_RS14805 or SAP1_RS12450 or SAP1_RS29905 or SAP1_RS18985 or SAP1_RS15360 or SAP1_RS12025 or SAP1_RS14805 or SAP1_RS14810 or SAP1_RS18960 or SAP1_RS12450 or SAP1_RS29905 or SAP1_RS18985 or SAP1_RS12445 or SAP1_RS15360 or SAP1_RS12025 or SAP1_RS00960

77. 3-oxoacyl-[acyl-carrier-protein] reductase (iso-C12:0)
   NADPH + H+ + 3-Oxoisododecanoyl-[acyl-carrier protein] <=> NADP+ + (R)-3-Hydroxyisododecanoyl-[acyl-carrier protein]  (cytoplasm)
   Genes: SAP1_RS18925 or SAP1_RS36100 or SAP1_RS10165 or SAP1_RS31685 or SAP1_RS33310 or SAP1_RS34140 or SAP1_RS18390 or SAP1_RS31985 or SAP1_RS34650 or SAP1_RS12505 or SAP1_RS18925 or SAP1_RS36100 or SAP1_RS32025 or SAP1_RS10165 or SAP1_RS13080 or SAP1_RS33310 or SAP1_RS34140 or SAP1_RS30350 or SAP1_RS12505 or SAP1_RS33175 or SAP1_RS37075 or SAP1_RS05195 or SAP1_RS10165

78. 3-hydroxyacyl-[acyl-carrier-protein] dehydratase (iso-C12:0)
   (R)-3-Hydroxyisododecanoyl-[acyl-carrier protein] => H2O + trans-isododec-2-enoyl-[acyl-carrier protein]  (cytoplasm)

79. enoyl-[acyl-carrier-protein] reductase (NADH) (iso-C12:0)
   H+ + trans-isododec-2-enoyl-[acyl-carrier protein] + NADH => Isododecanoyl-ACP (iso-C12:0ACP) + NAD+  (cytoplasm)
   Genes: SAP1_RS12040 or SAP1_RS33315

80. 3-oxoacyl-[acyl-carrier-protein] synthase (iso-C14:0)
   Isododecanoyl-ACP (iso-C12:0ACP) + Malonyl-[acyl-carrier protein] + H+ => acyl carrier protein + 3-Oxoisotetradecanoyl-[acyl-carrier protein] + CO2  (cytoplasm)
   Genes: SAP1_RS14805 or SAP1_RS12450 or SAP1_RS29905 or SAP1_RS18985 or SAP1_RS15360 or SAP1_RS12025 or SAP1_RS14805 or SAP1_RS14810 or SAP1_RS18960 or SAP1_RS12450 or SAP1_RS29905 or SAP1_RS18985 or SAP1_RS12445 or SAP1_RS15360 or SAP1_RS12025 or SAP1_RS00960

Subsystem: Cell Envelope Biosynthesis